Carbohydrate Metabolism in an organism or community that the file does not name
Subsystem of SRR9206366.asm1 (Gibbons-Lab/2021_microbiome_course_data), a genome-scale metabolic model of an organism or community that the file does not name. It holds 3 reactions and 2 genes.
The model file names no subsystems; reactions are grouped by the subsystem or pathway that their identifiers have in BiGG, VMH, KEGG or MetaCyc, so a group may be only a fragment of its pathway.

1. Acetate CoA ligase AMP-forming (ACOAM)
   Acetate + ATP → Acetyl adenylate + Diphosphate  (cytosol)
   Genes: k141_1_53

2. Acetyl adenylate CoA ligase AMP-forming (AACLAM)
   Acetyl adenylate + CoA ⇌ Acetyl-CoA + AMP  (cytosol)
   Genes: k141_1_53

3. Aldose 1-epimerase (GalMr), EC 5.1.3.3
   Alpha D-glucose ⇌ D-Glucose  (cytosol)
   Genes: k141_36_22

Genes: k141_1_53, k141_36_22